One subsystem of Path2Models BMID000000141916, a genome-scale metabolic model of Neisseria meningitidis serogroup A / serotype 4A (strain Z2491): 10 reactions and 10 genes.
The model assigns no subsystems; reactions are grouped by the KEGG pathway of their KEGG reaction, so a group may be only a fragment of its pathway. Arrows are two-way because the pipeline did not curate directions.

1. Succinate-semialdehyde:NADP+ oxidoreductase, EC 1.2.1.16, 1.2.1.79
   2 H(+) + succinate(2-) + NADPH <-> 4-oxobutanoate + H2O + NADP(+)  (intracellular)
   Genes: NMA1696

2. Succinate-semialdehyde:NAD+ oxidoreductase, EC 1.2.1.16, 1.2.1.24
   2 H(+) + NADH(2-) + succinate(2-) <-> 4-oxobutanoate + H2O + NAD(+)  (intracellular)
   Genes: NMA1696

3. 3,4-dihydroxyphenylethyleneglycol:NAD+ oxidoreductase, EC 1.1.1.1
   3,4-dihydroxyphenylethyleneglycol + NAD(+) <-> H(+) + NADH(2-) + 3,4-dihydroxymandelaldehyde  (intracellular)
   Genes: NMA0725 or NMA1518 or MetaCyc_GI3Q_677_MONOMER or MetaCyc_GI3Q_1379_MONOMER

4. 4-hydroxyphenylacetate,NADH:oxygen oxidoreductase (3-hydroxylating), EC 1.14.14.9
   H2O + (3,4-dihydroxyphenyl)acetate + NAD(+) <-> H(+) + NADH(2-) + dioxygen + 4-hydroxyphenylacetate  (intracellular)
   Genes: NMA0614

5. 3-Hydroxyphenylacetate,NADH:oxygen oxidoreductase (3-hydroxylating), EC 1.14.14.9
   H2O + (3,4-dihydroxyphenyl)acetate + NAD(+) <-> H(+) + NADH(2-) + 3-hydroxyphenylacetate + dioxygen  (intracellular)
   Genes: NMA0614

6. 4-Hydroxyphenylethanol:NAD+ oxidoreductase, EC 1.1.1.1, 1.1.1.90
   H(+) + NADH(2-) + (4-hydroxyphenyl)acetaldehyde <-> 2-(4-hydroxyphenyl)ethanol + NAD(+)  (intracellular)
   Genes: MetaCyc_GI3Q_677_MONOMER or MetaCyc_GI3Q_1379_MONOMER

7. L-Tyrosine:oxygen oxidoreductase (deaminating), EC 1.4.3.2
   H(+) + H2O + dioxygen + L-tyrosine zwitterion <-> H(+) + NH4(+) + 3-(4-hydroxyphenyl)pyruvate + hydrogen peroxide  (intracellular)
   Genes: NMA0719 or NMA1771 or NMA1937

8. L-tyrosine:2-oxoglutarate aminotransferase, EC 2.6.1.1, 2.6.1.5, 2.6.1.57, 2.6.1.9
   2-oxoglutarate + L-tyrosine zwitterion <-> 3-(4-hydroxyphenyl)pyruvate + L-glutamate  (intracellular)
   Genes: NMA0719 or NMA1771 or NMA1937

9. L-tyrosine:pyruvate aminotransferase, EC 2.6.1.58
   pyruvate + L-tyrosine zwitterion <-> 3-(4-hydroxyphenyl)pyruvate + L-alanine zwitterion  (intracellular)
   Genes: NMA0719 or NMA1771 or NMA1937

10. R03943, EC 2.1.1.-
   H(+) + S-adenosyl-L-homocysteine + Hordenine <-> S-adenosyl-L-methionine + N-methyltyraminium  (intracellular)
   Genes: NMA1653

Subsystem: Tyrosine metabolism